One subsystem of Lactobacillus rhamnosus L35 (Tjmoutinho/Lactobacillus), a genome-scale metabolic model of Lacticaseibacillus rhamnosus: 8 reactions and 5 genes.
The model file names no subsystems; reactions are grouped by the subsystem or pathway that their identifiers have in BiGG, VMH, KEGG or MetaCyc, so a group may be only a fragment of its pathway.

1. D-erythrose 4-phosphate:NAD+ oxidoreductase, EC 1.2.1.72
   H2O + NAD + D-Erythrose4-phosphate → NADH + 2 H+ + 4-Phosphoerythronate  (cytosol)
   Genes: 1390383_._3_._peg_._1533

2. NAD-dependent threonine 4-phosphate dehydrogenase, EC 1.1.1.262
   NAD + 4-(Phosphonooxy)-threonine ⇌ NADH + H+ + 2-Amino-3-oxo-4-phosphonooxybutyrate  (cytosol)
   Genes: 1390383_._3_._peg_._2634 or 1390383_._3_._peg_._2634

3. rxn05116
   H+ + 2-Amino-3-oxo-4-phosphonooxybutyrate → CO2 + 3-Amino-2-oxopropyl phosphate  (cytosol)
   Genes: 1390383_._3_._peg_._2634

4. ATP:pyridoxal 5'-phosphotransferase, EC 2.7.1.35
   ATP + Pyridoxal ⇌ ADP + Pyridoxal phosphate + H+  (cytosol)
   Genes: 1390383_._3_._peg_._1901 or 1390383_._3_._peg_._289

5. O-Phospho-4-hydroxy-L-threonine phospho-lyase (adding water), EC 4.2.3.1
   H2O + 4-(Phosphonooxy)-threonine → Phosphate + 4-Hydroxy-L-threonine  (cytosol)
   Genes: 1390383_._3_._peg_._290

6. ATP:pyridoxine 5'-phosphotransferase, EC 2.7.1.-, 2.7.1.35
   ATP + Pyridoxol ⇌ ADP + H+ + Pyridoxine phosphate  (cytosol)
   Genes: 1390383_._3_._peg_._1901 or 1390383_._3_._peg_._289

7. ATP:pyridoxal 5'-phosphotransferase, EC 2.7.1.35
   ATP + PM ⇌ ADP + H+ + Pyridoxamine phosphate  (cytosol)
   Genes: 1390383_._3_._peg_._1901 or 1390383_._3_._peg_._289

8. Pyridoxal 5-phosphate synthase
   L-Glutamine + Glyceraldehyde3-phosphate + D-Ribulose5-phosphate → 3 H2O + Phosphate + Pyridoxal phosphate + L-Glutamate + H+  (cytosol)

Genes: 1390383_._3_._peg_._1533, 1390383_._3_._peg_._2634, 1390383_._3_._peg_._1901, 1390383_._3_._peg_._289, 1390383_._3_._peg_._290

Subsystem: Vitamin B6 metabolism